A KEGG organism pathway
Organism: Colletotrichum higginsianum (Eukaryotes > Fungi > Ascomycetes > Sordariomycetes)
Derived from the reference map by orthology, which does not show that the pathway is active here.
Only part of this genome's gene assignments is listed here.

## Reaction sequence 1
1. Glycine => 5-Aminolevulinate. Succinyl-CoA + Glycine <=> 5-Aminolevulinate + CoA + CO2 (R00830, EC 2.3.1.37). Catalysed by 5-aminolevulinate synthase: CH63R_02667, CH63R_06551.
2. 5-Aminolevulinate => Porphobilinogen. 2 5-Aminolevulinate <=> Porphobilinogen + 2 H2O (R00036, EC 4.2.1.24). Catalysed by porphobilinogen synthase: CH63R_09303.
3. Porphobilinogen => Hydroxymethylbilane. 4 Porphobilinogen + H2O <=> Hydroxymethylbilane + 4 Ammonia (R00084, EC 2.5.1.61). Catalysed by hydroxymethylbilane synthase: CH63R_04112.
4. Hydroxymethylbilane => Uroporphyrinogen III. Hydroxymethylbilane <=> Uroporphyrinogen III + H2O (R03165, EC 4.2.1.75). Catalysed by uroporphyrinogen-III synthase: CH63R_01148.
5. Uroporphyrinogen III => Coproporphyrinogen III. Uroporphyrinogen III <=> Coproporphyrinogen III + 4 CO2 (R03197, EC 4.1.1.37). Catalysed by uroporphyrinogen decarboxylase: CH63R_01014.
6. Coproporphyrinogen III => Protoporphyrinogen IX. Coproporphyrinogen III + Oxygen <=> Protoporphyrinogen IX + 2 CO2 + 2 H2O (R03220, EC 1.3.3.3). Catalysed by coproporphyrinogen III oxidase: CH63R_12706.
7. Protoporphyrinogen IX => Protoporphyrin. Protoporphyrinogen IX + 3 Oxygen <=> Protoporphyrin + 3 Hydrogen peroxide (R03222, EC 1.3.3.4). Catalysed by protoporphyrinogen/coproporphyrinogen III oxidase: CH63R_00485.
8. Protoporphyrin => Heme. Protoporphyrin + Fe2+ <=> Heme + 2 H+ (R00310, EC 4.98.1.1). Catalysed by protoporphyrin/coproporphyrin ferrochelatase: CH63R_04858.

## Reaction sequence 2
1. L-Tryptophan => L-Formylkynurenine. L-Tryptophan + Oxygen <=> L-Formylkynurenine (R00678, EC 1.13.11.52). Catalysed by indoleamine 2,3-dioxygenase: CH63R_06938, CH63R_09055, CH63R_09419.
2. L-Formylkynurenine => L-Kynurenine. L-Formylkynurenine + H2O <=> Formate + L-Kynurenine (R01959, EC 3.5.1.9). Catalysed by kynurenine formamidase: CH63R_04449.
3. L-Kynurenine => 3-Hydroxy-L-kynurenine. L-Kynurenine + Oxygen + NADPH + H+ <=> 3-Hydroxy-L-kynurenine + NADP+ + H2O (R01960, EC 1.14.13.9). Catalysed by kynurenine 3-monooxygenase: CH63R_06285.
4. 3-Hydroxy-L-kynurenine => 3-Hydroxyanthranilate. 3-Hydroxy-L-kynurenine + H2O <=> 3-Hydroxyanthranilate + L-Alanine (R02668, EC 3.7.1.3). Catalysed by kynureninase: CH63R_01974, CH63R_06939.
5. 3-Hydroxyanthranilate => 2-Amino-3-carboxymuconate semialdehyde. 3-Hydroxyanthranilate + Oxygen <=> 2-Amino-3-carboxymuconate semialdehyde (R02665, EC 1.13.11.6). Catalysed by 3-hydroxyanthranilate 3,4-dioxygenase: CH63R_00752.
6. 2-Amino-3-carboxymuconate semialdehyde => Quinolinate. Quinolinate + H2O <=> 2-Amino-3-carboxymuconate semialdehyde (R04293). Non-enzymatic.
7. Quinolinate => Nicotinate D-ribonucleotide. Nicotinate D-ribonucleotide + Diphosphate + CO2 <=> Quinolinate + 5-Phospho-alpha-D-ribose 1-diphosphate (R03348, EC 2.4.2.19). Catalysed by nicotinate-nucleotide pyrophosphorylase (carboxylating): CH63R_07088.
8. Nicotinate D-ribonucleotide => Deamino-NAD+. ATP + Nicotinate D-ribonucleotide <=> Diphosphate + Deamino-NAD+ (R03005, EC 2.7.7.1, 2.7.7.18). Catalysed by nicotinamide mononucleotide adenylyltransferase: CH63R_11108.
9. Deamino-NAD+ => NAD+. ATP + Deamino-NAD+ + L-Glutamine + H2O <=> AMP + Diphosphate + NAD+ + L-Glutamate (R00257, EC 6.3.5.1). Catalysed by NAD+ synthase (glutamine-hydrolysing): CH63R_00834, CH63R_06444.

## Reaction sequence 3 (genes listed for only part of it)
1. 4-Hydroxybenzoate + all-trans-Polyprenyl diphosphate => 4-Hydroxy-3-polyprenylbenzoate. all-trans-Polyprenyl diphosphate + 4-Hydroxybenzoate <=> 4-Hydroxy-3-polyprenylbenzoate + Diphosphate (R05000, EC 2.5.1.39). Catalysed by 4-hydroxybenzoate polyprenyltransferase: CH63R_12714.
2. 4-Hydroxy-3-polyprenylbenzoate => 3,4-Dihydroxy-5-polyprenylbenzoate. 4-Hydroxy-3-polyprenylbenzoate + 2 Reduced [2Fe-2S] ferredoxin + Oxygen + 2 H+ <=> 3,4-Dihydroxy-5-polyprenylbenzoate + 2 Oxidized [2Fe-2S] ferredoxin + H2O (R08770, EC 1.14.15.45). Catalysed by 4-hydroxy-3-polyprenylbenzoate 5-hydroxylase / 2-methoxy-6-polyprenylphenol 4-hydroxylase: CH63R_00425.
3. 3,4-Dihydroxy-5-polyprenylbenzoate => 3-Methoxy-4-hydroxy-5-polyprenylbenzoate. 3,4-Dihydroxy-5-polyprenylbenzoate + S-Adenosyl-L-methionine <=> 3-Methoxy-4-hydroxy-5-polyprenylbenzoate + S-Adenosyl-L-homocysteine (R08771, EC 2.1.1.114). Catalysed by polyprenyldihydroxybenzoate methyltransferase / 3-demethylubiquinol 3-O-methyltransferase: CH63R_08031.
4. 3-Methoxy-4-hydroxy-5-polyprenylbenzoate => 2-Polyprenyl-6-methoxyphenol. 3-Methoxy-4-hydroxy-5-polyprenylbenzoate <=> 2-Polyprenyl-6-methoxyphenol + CO2 (R08772, EC 4.1.1.130). Catalysed by 4-hydroxy-3-methoxy-5-polyprenylbenzoate decarboxylase: CH63R_09939.
5. 2-Polyprenyl-6-methoxyphenol => 2-Methoxy-6-all-trans-polyprenyl-1,4-benzoquinol. 2-Polyprenyl-6-methoxyphenol + 2 Reduced [2Fe-2S] ferredoxin + Oxygen + 2 H+ <=> 2-Methoxy-6-all-trans-polyprenyl-1,4-benzoquinol + 2 Oxidized [2Fe-2S] ferredoxin + H2O (R13426, EC 1.14.15.46). Catalysed by 4-hydroxy-3-polyprenylbenzoate 5-hydroxylase / 2-methoxy-6-polyprenylphenol 4-hydroxylase: CH63R_00425.
6. 2-Methoxy-6-all-trans-polyprenyl-1,4-benzoquinol => 5-Methoxy-2-methyl-3-(all-trans-polyprenyl)benzene-1,4-diol. S-Adenosyl-L-methionine + 2-Methoxy-6-all-trans-polyprenyl-1,4-benzoquinol <=> S-Adenosyl-L-homocysteine + 5-Methoxy-2-methyl-3-(all-trans-polyprenyl)benzene-1,4-diol (R09737, EC 2.1.1.201). Catalysed by 2-methoxy-6-polyprenyl-1,4-benzoquinol methylase: CH63R_08076.
7. 5-Methoxy-2-methyl-3-(all-trans-polyprenyl)benzene-1,4-diol => 2-Polyprenyl-3-methyl-6-methoxy-1,4-benzoquinone. Reaction R13456.
8. 2-Polyprenyl-3-methyl-6-methoxy-1,4-benzoquinone => 2-Polyprenyl-3-methyl-5-hydroxy-6-methoxy-1,4-benzoquinone. 2-Polyprenyl-3-methyl-6-methoxy-1,4-benzoquinone + NADH + Oxygen <=> 2-Polyprenyl-3-methyl-5-hydroxy-6-methoxy-1,4-benzoquinone + NAD+ + H2O (R13408, EC 1.14.13.253). Catalysed by 3-demethoxyubiquinone 3-hydroxylase (NADH): CH63R_09138.
9. 2-Polyprenyl-3-methyl-5-hydroxy-6-methoxy-1,4-benzoquinone => Ubiquinone. 2-Polyprenyl-3-methyl-5-hydroxy-6-methoxy-1,4-benzoquinone + S-Adenosyl-L-methionine <=> Ubiquinone + S-Adenosyl-L-homocysteine (R08781, EC 2.1.1.64). Catalysed by polyprenyldihydroxybenzoate methyltransferase / 3-demethylubiquinol 3-O-methyltransferase: CH63R_08031.

## Reaction sequence 4
1. IMP => N6-(1,2-Dicarboxyethyl)-AMP. GTP + IMP + L-Aspartate <=> GDP + Orthophosphate + N6-(1,2-Dicarboxyethyl)-AMP (R01135, EC 6.3.4.4). Catalysed by adenylosuccinate synthase: CH63R_05056.
2. N6-(1,2-Dicarboxyethyl)-AMP => AMP. N6-(1,2-Dicarboxyethyl)-AMP <=> Fumarate + AMP (R01083, EC 4.3.2.2). Catalysed by adenylosuccinate lyase: CH63R_08275.
3. AMP => ADP. ATP + AMP <=> 2 ADP (R00127, EC 2.7.4.3). Catalysed by adenylate kinase: CH63R_12709; adenylate kinase: CH63R_04484. Alternatively: Nucleoside triphosphate + AMP <=> NDP + ADP (R00333, EC 2.7.4.10). Catalysed by nucleoside-triphosphate--adenylate kinase: CH63R_05936.
4. ADP => ATP. ATP + NDP <=> ADP + Nucleoside triphosphate (R00331, EC 2.7.4.6). Catalysed by nucleoside-diphosphate kinase: CH63R_03869.

## Reaction sequence 5
1. UMP <=> UDP. ATP + UMP <=> ADP + UDP (R00158, EC 2.7.4.14). Catalysed by UMP-CMP kinase: CH63R_00831, CH63R_07368, CH63R_13783.
2. UDP <=> UTP. ATP + UDP <=> ADP + UTP (R00156, EC 2.7.4.6). Catalysed by nucleoside-diphosphate kinase: CH63R_03869.
3. UTP => CTP. ATP + UTP + Ammonia <=> ADP + Orthophosphate + CTP (R00571, EC 6.3.4.2). Catalysed by CTP synthase: CH63R_12111. Alternatively: ATP + UTP + L-Glutamine + H2O <=> ADP + Orthophosphate + CTP + L-Glutamate (R00573, EC 6.3.4.2). Catalysed by CTP synthase: CH63R_12111.
4. CTP <=> CDP. ATP + CDP <=> ADP + CTP (R00570, EC 2.7.4.6). Catalysed by nucleoside-diphosphate kinase: CH63R_03869.

## Reaction sequence 6
1. Pimeloyl-[acyl-carrier protein] => 8-Amino-7-oxononanoate. Pimeloyl-[acyl-carrier protein] + L-Alanine <=> 8-Amino-7-oxononanoate + Acyl-carrier protein + CO2 (R10124, EC 2.3.1.47). Catalysed by 8-amino-7-oxononanoate synthase: CH63R_07607.
2. New starting compound: Pimeloyl-CoA => 8-Amino-7-oxononanoate. Pimeloyl-CoA + L-Alanine <=> 8-Amino-7-oxononanoate + CoA + CO2 (R03210, EC 2.3.1.47). Catalysed by 8-amino-7-oxononanoate synthase: CH63R_07607.
3. 8-Amino-7-oxononanoate => 7,8-Diaminononanoate. S-Adenosyl-L-methionine + 8-Amino-7-oxononanoate <=> S-Adenosyl-4-methylthio-2-oxobutanoate + 7,8-Diaminononanoate (R03231, EC 2.6.1.62). Catalysed by bifunctional dethiobiotin synthetase / spermidine---8-amino-7-oxononanoate transaminase: CH63R_07606.
4. 7,8-Diaminononanoate => Dethiobiotin. ATP + 7,8-Diaminononanoate + CO2 <=> ADP + Orthophosphate + Dethiobiotin (R03182, EC 6.3.3.3). Catalysed by bifunctional dethiobiotin synthetase / spermidine---8-amino-7-oxononanoate transaminase: CH63R_07606.
5. Dethiobiotin => Biotin. Dethiobiotin + Sulfur donor + 2 S-Adenosyl-L-methionine + 2 e- + 2 H+ <=> Biotin + 2 L-Methionine + 2 5'-Deoxyadenosine (R01078, EC 2.8.1.6). Catalysed by biotin synthase: CH63R_06806.

## Reaction sequence 7
1. GTP => (8S)-3',8-Cyclo-7,8-dihydroguanosine 5'-triphosphate. GTP + S-Adenosyl-L-methionine + Reduced acceptor <=> (8S)-3',8-Cyclo-7,8-dihydroguanosine 5'-triphosphate + 5'-Deoxyadenosine + L-Methionine + Acceptor (R09394, EC 4.1.99.22). Catalysed by GTP 3',8-cyclase: CH63R_02480.
2. (8S)-3',8-Cyclo-7,8-dihydroguanosine 5'-triphosphate => Precursor Z. (8S)-3',8-Cyclo-7,8-dihydroguanosine 5'-triphosphate + H2O <=> Precursor Z + Diphosphate (R11372, EC 4.6.1.17). Catalysed by cyclic pyranopterin monophosphate synthase: CH63R_02479.
3. Precursor Z => Molybdopterin. Precursor Z + 2 Thiocarboxy-[sulfur-carrier protein] <=> Molybdopterin + 2 Sulfur-carrier protein (R09395, EC 2.8.1.12). Catalysed by molybdopterin synthase catalytic subunit: CH63R_07214.
4. Molybdopterin => Adenylated molybdopterin. ATP + Molybdopterin <=> Diphosphate + Adenylated molybdopterin (R09726, EC 2.7.7.75). Catalysed by gephyrin: CH63R_04809.
5. Adenylated molybdopterin => Molybdoenzyme molybdenum cofactor. Adenylated molybdopterin + Molybdate <=> Molybdoenzyme molybdenum cofactor + AMP + H2O (R09735, EC 2.10.1.1). Catalysed by molybdopterin molybdotransferase: CH63R_06213; gephyrin: CH63R_04809.

## Reaction sequence 8
1. Tetrahydrofolate => 5,10-Methylenetetrahydrofolate. 5,10-Methylenetetrahydrofolate + Glycine + H2O <=> Tetrahydrofolate + L-Serine (R00945, EC 2.1.2.1). Catalysed by glycine hydroxymethyltransferase: CH63R_01190, CH63R_09442.
2. 5,10-Methylenetetrahydrofolate <=> 5,10-Methenyltetrahydrofolate. 5,10-Methylenetetrahydrofolate + NADP+ <=> 5,10-Methenyltetrahydrofolate + NADPH (R01220, EC 1.5.1.5). Catalysed by methylenetetrahydrofolate dehydrogenase (NADP+) / methenyltetrahydrofolate cyclohydrolase / formyltetrahydrofolate synthetase: CH63R_09355.
3. 5,10-Methenyltetrahydrofolate <=> 10-Formyltetrahydrofolate. 5,10-Methenyltetrahydrofolate + H2O <=> 10-Formyltetrahydrofolate + H+ (R01655, EC 3.5.4.9). Catalysed by methylenetetrahydrofolate dehydrogenase (NADP+) / methenyltetrahydrofolate cyclohydrolase / formyltetrahydrofolate synthetase: CH63R_09355.
4. 10-Formyltetrahydrofolate => Tetrahydrofolate. Tetrahydrofolate + Formate + ATP <=> ADP + Orthophosphate + 10-Formyltetrahydrofolate (R00943, EC 6.3.4.3). Catalysed by methylenetetrahydrofolate dehydrogenase (NADP+) / methenyltetrahydrofolate cyclohydrolase / formyltetrahydrofolate synthetase: CH63R_09355.

## Reaction sequence 9
1. L-Glutamate => gamma-L-Glutamyl-L-cysteine. ATP + L-Glutamate + L-Cysteine <=> ADP + Orthophosphate + gamma-L-Glutamyl-L-cysteine (R00894, EC 6.3.2.2). Catalysed by glutamate---cysteine ligase catalytic subunit: CH63R_09188; glutamate---cysteine ligase regulatory subunit: CH63R_09324.
2. gamma-L-Glutamyl-L-cysteine => Glutathione. ATP + gamma-L-Glutamyl-L-cysteine + Glycine <=> ADP + Orthophosphate + Glutathione (R00497, EC 6.3.2.3). Catalysed by glutathione synthase: CH63R_02665.

## Reaction sequence 10
1. Octanoyl-[acp] => [Glycine cleavage system H]-N6-octanoyl-L-lysine. Octanoyl-[acp] + Glycine cleavage system H <=> [Glycine cleavage system H]-N6-octanoyl-L-lysine + Acyl-carrier protein (R12428, EC 2.3.1.181). Catalysed by lipoyl(octanoyl) transferase 2: CH63R_06976.
2. [Glycine cleavage system H]-N6-octanoyl-L-lysine => Dihydrolipoylprotein. [Glycine cleavage system H]-N6-octanoyl-L-lysine + [Fe-S] cluster scaffold protein carrying a [4Fe-4S]2+ cluster + 2 S-Adenosyl-L-methionine + 2 Reduced [2Fe-2S] ferredoxin + 8 H+ <=> Dihydrolipoylprotein + [Fe-S] cluster scaffold protein + 2 Hydrogen sulfide + 4 Fe2+ + 2 L-Methionine + 2 5'-Deoxyadenosine + 2 Oxidized [2Fe-2S] ferredoxin (R12424, EC 2.8.1.8). Catalysed by lipoyl synthase: CH63R_07031.

## Reaction sequence 11 (genes listed for only part of it)
1. L-Glutamate => L-Glutamyl-tRNA(Glu). tRNA(Glu) + L-Glutamate + ATP <=> L-Glutamyl-tRNA(Glu) + Diphosphate + AMP (R05578, EC 6.1.1.17). Catalysed by glutamyl-tRNA synthetase: CH63R_01985, CH63R_03658.
2. L-Glutamyl-tRNA(Glu) => (S)-4-Amino-5-oxopentanoate. Reaction R04109.
3. (S)-4-Amino-5-oxopentanoate => 5-Aminolevulinate. 5-Aminolevulinate <=> (S)-4-Amino-5-oxopentanoate (R02272, EC 5.4.3.8). Catalysed by glutamate-1-semialdehyde 2,1-aminomutase: CH63R_04884.
4. 5-Aminolevulinate => Porphobilinogen. Reaction R00036 (CH63R_09303), as in step 2 of reaction sequence 1.
5. Porphobilinogen => Hydroxymethylbilane. Reaction R00084 (CH63R_04112), as in step 3 of reaction sequence 1.
6. Hydroxymethylbilane => Uroporphyrinogen III. Reaction R03165 (CH63R_01148), as in step 4 of reaction sequence 1.
7. Uroporphyrinogen III => Coproporphyrinogen III. Reaction R03197 (CH63R_01014), as in step 5 of reaction sequence 1.
8. Coproporphyrinogen III => Protoporphyrinogen IX. Reaction R03220 (CH63R_12706), as in step 6 of reaction sequence 1.
9. Protoporphyrinogen IX => Protoporphyrin. Reaction R03222 (CH63R_00485), as in step 7 of reaction sequence 1.
10. Protoporphyrin => Heme. Reaction R00310 (CH63R_04858), as in step 8 of reaction sequence 1.

## Reaction sequence 12 (genes listed for only part of it)
1. GTP => 2,5-Diamino-6-(5-phospho-D-ribosylamino)pyrimidin-4(3H)-one. GTP + 4 H2O <=> Formate + 2,5-Diamino-6-(5-phospho-D-ribosylamino)pyrimidin-4(3H)-one + 2 Orthophosphate (R00425, EC 3.5.4.25). Catalysed by GTP cyclohydrolase II: CH63R_08589.
2. 2,5-Diamino-6-(5-phospho-D-ribosylamino)pyrimidin-4(3H)-one => 2,5-Diamino-6-(5-phospho-D-ribitylamino)pyrimidin-4(3H)-one. 2,5-Diamino-6-(5-phospho-D-ribosylamino)pyrimidin-4(3H)-one + NADH + H+ <=> 2,5-Diamino-6-(5-phospho-D-ribitylamino)pyrimidin-4(3H)-one + NAD+ (R09375, EC 1.1.1.302). Catalysed by 2,5-diamino-6-(ribosylamino)-4(3H)-pyrimidinone 5'-phosphate reductase: CH63R_04717. Alternatively: 2,5-Diamino-6-(5-phospho-D-ribosylamino)pyrimidin-4(3H)-one + NADPH + H+ <=> 2,5-Diamino-6-(5-phospho-D-ribitylamino)pyrimidin-4(3H)-one + NADP+ (R09376, EC 1.1.1.302). Catalysed by 2,5-diamino-6-(ribosylamino)-4(3H)-pyrimidinone 5'-phosphate reductase: CH63R_04717.
3. 2,5-Diamino-6-(5-phospho-D-ribitylamino)pyrimidin-4(3H)-one => 5-Amino-6-(5'-phospho-D-ribitylamino)uracil. Reaction R09377.
4. 5-Amino-6-(5'-phospho-D-ribitylamino)uracil => 5-Amino-6-(1-D-ribitylamino)uracil. Reaction R07280.
5. New starting compound: D-Ribulose 5-phosphate => L-3,4-Dihydroxybutan-2-one 4-phosphate. D-Ribulose 5-phosphate <=> L-3,4-Dihydroxybutan-2-one 4-phosphate + Formate (R07281, EC 4.1.99.12). Catalysed by 3,4-dihydroxy 2-butanone 4-phosphate synthase: CH63R_08032.
6. 5-Amino-6-(1-D-ribitylamino)uracil + L-3,4-Dihydroxybutan-2-one 4-phosphate => 6,7-Dimethyl-8-(D-ribityl)lumazine. 5-Amino-6-(1-D-ribitylamino)uracil + L-3,4-Dihydroxybutan-2-one 4-phosphate <=> 6,7-Dimethyl-8-(D-ribityl)lumazine + 2 H2O + Orthophosphate (R04457, EC 2.5.1.78). Catalysed by 6,7-dimethyl-8-ribityllumazine synthase: CH63R_11818.
7. 6,7-Dimethyl-8-(D-ribityl)lumazine => Riboflavin. 2 6,7-Dimethyl-8-(D-ribityl)lumazine <=> Riboflavin + 5-Amino-6-(1-D-ribitylamino)uracil (R00066, EC 2.5.1.9). Catalysed by riboflavin synthase: CH63R_11757.
8. Riboflavin => FMN. ATP + Riboflavin <=> ADP + FMN (R00549, EC 2.7.1.26). Catalysed by riboflavin kinase: CH63R_08046.
9. FMN => FAD. ATP + FMN <=> Diphosphate + FAD (R00161, EC 2.7.7.2). Catalysed by FAD synthetase: CH63R_10946.

## Reaction sequence 13
1. L-Glutamine => Carbamoyl phosphate. 2 ATP + L-Glutamine + HCO3- + H2O <=> 2 ADP + Orthophosphate + L-Glutamate + Carbamoyl phosphate (R00575, EC 6.3.5.5). Catalysed by carbamoyl-phosphate synthase large subunit: CH63R_00672; carbamoyl-phosphate synthase small subunit: CH63R_04678; carbamoyl-phosphate synthase / aspartate carbamoyltransferase: CH63R_07786.
2. Carbamoyl phosphate => N-Carbamoyl-L-aspartate. Carbamoyl phosphate + L-Aspartate <=> Orthophosphate + N-Carbamoyl-L-aspartate (R01397, EC 2.1.3.2). Catalysed by carbamoyl-phosphate synthase / aspartate carbamoyltransferase: CH63R_07786.
3. N-Carbamoyl-L-aspartate => (S)-Dihydroorotate. (S)-Dihydroorotate + H2O <=> N-Carbamoyl-L-aspartate (R01993, EC 3.5.2.3). Catalysed by dihydroorotase: CH63R_09021.
4. (S)-Dihydroorotate => Orotate. (S)-Dihydroorotate + Fumarate <=> Orotate + Succinate (R01867, EC 1.3.98.1). Catalysed by dihydroorotate dehydrogenase (fumarate): CH63R_09074. Alternatively: (S)-Dihydroorotate + Quinone <=> Orotate + Hydroquinone (R01868, EC 1.3.5.2). Catalysed by dihydroorotate dehydrogenase: CH63R_13506.
5. Orotate + 5-Phospho-alpha-D-ribose 1-diphosphate => Orotidine 5'-phosphate. Orotidine 5'-phosphate + Diphosphate <=> Orotate + 5-Phospho-alpha-D-ribose 1-diphosphate (R01870, EC 2.4.2.10). Catalysed by orotate phosphoribosyltransferase: CH63R_04587; uridine monophosphate synthetase: CH63R_12904.
6. Orotidine 5'-phosphate => UMP. Orotidine 5'-phosphate <=> UMP + CO2 (R00965, EC 4.1.1.23). Catalysed by uridine monophosphate synthetase: CH63R_12904.

## Reaction sequence 14 (genes listed for only part of it)
1. L-Glutamyl-tRNA(Glu) => (S)-4-Amino-5-oxopentanoate. Reaction R04109.
2. (S)-4-Amino-5-oxopentanoate => 5-Aminolevulinate. Reaction R02272 (CH63R_04884), as in step 3 of reaction sequence 11.
3. 5-Aminolevulinate => Porphobilinogen. Reaction R00036 (CH63R_09303), as in step 2 of reaction sequence 1.
4. Porphobilinogen => Hydroxymethylbilane. Reaction R00084 (CH63R_04112), as in step 3 of reaction sequence 1.
5. Hydroxymethylbilane => Uroporphyrinogen III. Reaction R03165 (CH63R_01148), as in step 4 of reaction sequence 1.
6. Uroporphyrinogen III => Precorrin 2. 2 S-Adenosyl-L-methionine + Uroporphyrinogen III <=> 2 S-Adenosyl-L-homocysteine + Precorrin 2 (R03194, EC 2.1.1.107). Catalysed by uroporphyrin-III C-methyltransferase: CH63R_07036.
7. Precorrin 2 => Sirohydrochlorin. Precorrin 2 + NAD+ <=> Sirohydrochlorin + NADH + H+ (R03947, EC 1.3.1.76). Catalysed by precorrin-2 dehydrogenase / sirohydrochlorin ferrochelatase: CH63R_05259.
8. Sirohydrochlorin => Siroheme. Siroheme + 2 H+ <=> Fe2+ + Sirohydrochlorin (R02864, EC 4.99.1.4). Catalysed by precorrin-2 dehydrogenase / sirohydrochlorin ferrochelatase: CH63R_05259.

## Reaction sequence 15 (genes listed for only part of it)
1. L-Glutamyl-tRNA(Glu) => (S)-4-Amino-5-oxopentanoate. Reaction R04109.
2. (S)-4-Amino-5-oxopentanoate => 5-Aminolevulinate. Reaction R02272 (CH63R_04884), as in step 3 of reaction sequence 11.
3. 5-Aminolevulinate => Porphobilinogen. Reaction R00036 (CH63R_09303), as in step 2 of reaction sequence 1.
4. Porphobilinogen => Hydroxymethylbilane. Reaction R00084 (CH63R_04112), as in step 3 of reaction sequence 1.
5. Hydroxymethylbilane => Uroporphyrinogen III. Reaction R03165 (CH63R_01148), as in step 4 of reaction sequence 1.
6. Uroporphyrinogen III => Coproporphyrinogen III. Reaction R03197 (CH63R_01014), as in step 5 of reaction sequence 1.
7. Coproporphyrinogen III => Coproporphyrin III. Coproporphyrinogen III + 3 Oxygen <=> Coproporphyrin III + 3 Hydrogen peroxide (R04178, EC 1.3.3.15). Catalysed by protoporphyrinogen/coproporphyrinogen III oxidase: CH63R_00485.
8. Coproporphyrin III => Fe-coproporphyrin III. Fe-coproporphyrin III + 2 H+ <=> Coproporphyrin III + Fe2+ (R11329, EC 4.99.1.9). Catalysed by protoporphyrin/coproporphyrin ferrochelatase: CH63R_04858.
9. Fe-coproporphyrin III => Heme. Reaction R11522.

## Reaction sequence 16 (genes listed for only part of it)
1. D-Glucose 1-phosphate => UDP-glucose. UTP + D-Glucose 1-phosphate <=> Diphosphate + UDP-glucose (R00289, EC 2.7.7.9). Catalysed by UTP--glucose-1-phosphate uridylyltransferase: CH63R_01083.
2. UDP-glucose => UDP-glucuronate. UDP-glucose + H2O + 2 NAD+ <=> UDP-glucuronate + 2 NADH + 2 H+ (R00286, EC 1.1.1.22). Catalysed by UDPglucose 6-dehydrogenase: CH63R_01497, CH63R_01797, CH63R_05236, CH63R_13155.
3. UDP-glucuronate => beta-D-Glucuronoside. Reaction R01383.
4. beta-D-Glucuronoside => D-Glucuronate. H2O + beta-D-Glucuronoside <=> D-Glucuronate + Alcohol (R01478, EC 3.2.1.31). Catalysed by beta-glucuronidase: CH63R_03934.
5. D-Glucuronate => L-Gulonate. L-Gulonate + NADP+ <=> D-Glucuronate + NADPH + H+ (R01481, EC 1.1.1.2). Catalysed by alcohol dehydrogenase (NADP+): CH63R_00298, CH63R_03268, CH63R_03465, CH63R_07966, CH63R_12580, CH63R_14100.
6. L-Gulonate => L-Gulono-1,4-lactone. L-Gulono-1,4-lactone + H2O <=> L-Gulonate (R02933, EC 3.1.1.17). Catalysed by gluconolactonase: CH63R_01630, CH63R_09517, CH63R_11950, CH63R_13058, CH63R_13611.
7. L-Gulono-1,4-lactone => Ascorbate. Reaction R03184 then R00647 or R10053.

## Reaction sequence 17 (genes listed for only part of it)
1. Glycine + NAD+ => ADP-5-ethyl-4-methylthiazole-2-carboxylate. NAD+ + Glycine + [Protein]-L-cysteine <=> ADP-5-ethyl-4-methylthiazole-2-carboxylate + Nicotinamide + [Protein]-dehydroalanine + 3 H2O (R10685, EC 2.4.2.60). Catalysed by cysteine-dependent adenosine diphosphate thiazole synthase: CH63R_12560.
2. ADP-5-ethyl-4-methylthiazole-2-carboxylate => 2-(2-Carboxy-4-methylthiazol-5-yl)ethyl phosphate. Reaction R10711.
3. New starting compound: Pyridoxal phosphate => 4-Amino-2-methyl-5-(phosphooxymethyl)pyrimidine. Pyridoxal phosphate + L-Histidine <=> 4-Amino-2-methyl-5-(phosphooxymethyl)pyrimidine (R10686). Catalysed by pyrimidine precursor biosynthesis enzyme: CH63R_06169.
4. 4-Amino-2-methyl-5-(phosphooxymethyl)pyrimidine => 4-Amino-5-hydroxymethyl-2-methylpyrimidine diphosphate. Reaction R04509.
5. 4-Amino-5-hydroxymethyl-2-methylpyrimidine diphosphate + 2-(2-Carboxy-4-methylthiazol-5-yl)ethyl phosphate => Thiamin monophosphate. 4-Amino-5-hydroxymethyl-2-methylpyrimidine diphosphate + 2-(2-Carboxy-4-methylthiazol-5-yl)ethyl phosphate <=> Thiamin monophosphate + Diphosphate + CO2 (R10712, EC 2.5.1.3). Catalysed by thiamine-phosphate diphosphorylase / hydroxyethylthiazole kinase: CH63R_02669.
6. Thiamin monophosphate => Thiamine. Thiamin monophosphate + H2O <=> Thiamine + Orthophosphate (R02135, EC 3.1.3.1). Catalysed by alkaline phosphatase: CH63R_01198, CH63R_02002.
7. Thiamine => Thiamin diphosphate. ATP + Thiamine <=> AMP + Thiamin diphosphate (R00619, EC 2.7.6.2). Catalysed by thiamine pyrophosphokinase: CH63R_05293.

## Reaction sequence 18 (genes listed for only part of it)
1. L-Valine <=> 3-Methyl-2-oxobutanoic acid. L-Valine + 2-Oxoglutarate <=> 3-Methyl-2-oxobutanoic acid + L-Glutamate (R01214, EC 2.6.1.42). Catalysed by branched-chain amino acid aminotransferase: CH63R_08074, CH63R_08517, CH63R_09531, CH63R_09767, CH63R_11132, CH63R_14083.
2. 3-Methyl-2-oxobutanoic acid => 2-Dehydropantoate. 5,10-Methylenetetrahydrofolate + 3-Methyl-2-oxobutanoic acid + H2O <=> Tetrahydrofolate + 2-Dehydropantoate (R01226, EC 2.1.2.11). Catalysed by 3-methyl-2-oxobutanoate hydroxymethyltransferase: CH63R_14107.
3. 2-Dehydropantoate => (R)-Pantoate. (R)-Pantoate + NADP+ <=> 2-Dehydropantoate + NADPH + H+ (R02472, EC 1.1.1.169). Catalysed by 2-dehydropantoate 2-reductase: CH63R_02231.
4. New starting compound: L-Aspartate => beta-Alanine. Reaction R00489.
5. (R)-Pantoate + beta-Alanine => Pantothenate. ATP + (R)-Pantoate + beta-Alanine <=> AMP + Diphosphate + Pantothenate (R02473, EC 6.3.2.1). Catalysed by pantoate--beta-alanine ligase: CH63R_05032.

## Reaction sequence 19 (genes listed for only part of it)
1. Pantothenate => D-4'-Phosphopantothenate. ATP + Pantothenate <=> ADP + D-4'-Phosphopantothenate (R03018, EC 2.7.1.33). Catalysed by type II pantothenate kinase: CH63R_07649.
2. D-4'-Phosphopantothenate => (R)-4'-Phosphopantothenoyl-L-cysteine. ATP + D-4'-Phosphopantothenate + L-Cysteine <=> AMP + Diphosphate + (R)-4'-Phosphopantothenoyl-L-cysteine (R04230, EC 6.3.2.51). Catalysed by phosphopantothenate---cysteine ligase (ATP): CH63R_07523.
3. (R)-4'-Phosphopantothenoyl-L-cysteine => Pantetheine 4'-phosphate. (R)-4'-Phosphopantothenoyl-L-cysteine <=> Pantetheine 4'-phosphate + CO2 (R03269, EC 4.1.1.36). Catalysed by phosphopantothenoylcysteine decarboxylase: CH63R_08876.
4. Pantetheine 4'-phosphate => Dephospho-CoA. Reaction R03035.
5. Dephospho-CoA => CoA. ATP + Dephospho-CoA <=> ADP + CoA (R00130, EC 2.7.1.24). Catalysed by dephospho-CoA kinase: CH63R_02531.

## Further reactions
  Malonyl-[acp] methyl ester => 3-Ketoglutaryl-[acp] methyl ester. Malonyl-[acp] methyl ester + Malonyl-[acyl-carrier protein] <=> 3-Ketoglutaryl-[acp] methyl ester + CO2 + Acyl-carrier protein (R10115, EC 2.3.1.179). Catalysed by 3-oxoacyl-[acyl-carrier-protein] synthase II: CH63R_02710.
  3-Ketoglutaryl-[acp] methyl ester => 3-Hydroxyglutaryl-[acp] methyl ester. 3-Ketoglutaryl-[acp] methyl ester + NADPH + H+ <=> 3-Hydroxyglutaryl-[acp] methyl ester + NADP+ (R10116, EC 1.1.1.100). Catalysed by 3-oxoacyl-[acyl-carrier protein] reductase: CH63R_05358, CH63R_08913, CH63R_10424, CH63R_11413, CH63R_12514, CH63R_13056.
  Glutaryl-[acp] methyl ester => 3-Ketopimeloyl-[acp] methyl ester. Glutaryl-[acp] methyl ester + Malonyl-[acyl-carrier protein] <=> 3-Ketopimeloyl-[acp] methyl ester + CO2 + Acyl-carrier protein (R10119, EC 2.3.1.179). Catalysed by 3-oxoacyl-[acyl-carrier-protein] synthase II: CH63R_02710.
  3-Ketopimeloyl-[acp] methyl ester => 3-Hydroxypimeloyl-[acp] methyl ester. 3-Ketopimeloyl-[acp] methyl ester + NADPH + H+ <=> 3-Hydroxypimeloyl-[acp] methyl ester + NADP+ (R10120, EC 1.1.1.100). Catalysed by 3-oxoacyl-[acyl-carrier protein] reductase: CH63R_05358, CH63R_08913, CH63R_10424, CH63R_11413, CH63R_12514, CH63R_13056.
  4-Hydroxy-3-polyprenylbenzoate => 2-Polyprenylphenol. 2-Polyprenylphenol + CO2 <=> 4-Hydroxy-3-polyprenylbenzoate (R04985, EC 4.1.1.98). Catalysed by flavin prenyltransferase: CH63R_09746.
  5-Methoxy-2-methyl-3-(all-trans-polyprenyl)benzene-1,4-diol => 3-Demethylubiquinol. 5-Methoxy-2-methyl-3-(all-trans-polyprenyl)benzene-1,4-diol + Reduced acceptor + Oxygen <=> 3-Demethylubiquinol + Acceptor + H2O (R12067, EC 1.14.99.60). Catalysed by 3-demethoxyubiquinol 3-hydroxylase: CH63R_09138.
  D-Fructose 6-phosphate => D-Mannose 6-phosphate. D-Mannose 6-phosphate <=> D-Fructose 6-phosphate (R00772, EC 5.3.1.8). Catalysed by mannose-6-phosphate isomerase: CH63R_05023, CH63R_08558.
  D-Mannose 6-phosphate <=> D-Mannose 1-phosphate (R01818, EC 5.4.2.8). Catalysed by phosphomannomutase: CH63R_00772.
  D-Mannose 1-phosphate => GDP-mannose. GTP + D-Mannose 1-phosphate <=> Diphosphate + GDP-mannose (R00885, EC 2.7.7.13). Catalysed by mannose-1-phosphate guanylyltransferase: CH63R_08197, CH63R_08507.
  6-(Hydroxymethyl)-7,8-dihydropterin => Dihydropteroate. 6-(Hydroxymethyl)-7,8-dihydropterin + 4-Aminobenzoate <=> Dihydropteroate + H2O (R03066, EC 2.5.1.15). Catalysed by 2-amino-4-hydroxy-6-hydroxymethyldihydropteridine diphosphokinase / dihydropteroate synthase: CH63R_07826.
  6-Hydroxymethyl-7,8-dihydropterin diphosphate => Dihydropteroate. 6-Hydroxymethyl-7,8-dihydropterin diphosphate + 4-Aminobenzoate <=> Diphosphate + Dihydropteroate (R03067, EC 2.5.1.15). Catalysed by 2-amino-4-hydroxy-6-hydroxymethyldihydropteridine diphosphokinase / dihydropteroate synthase: CH63R_07826.
  Dihydropteroate => Dihydrofolate. ATP + Dihydropteroate + L-Glutamate <=> ADP + Orthophosphate + Dihydrofolate (R02237, EC 6.3.2.12, 6.3.2.17). Catalysed by folylpolyglutamate synthase: CH63R_05632; dihydrofolate synthase: CH63R_08690.
  Dihydrofolate <=> Tetrahydrofolate. Tetrahydrofolate + NAD+ <=> Dihydrofolate + NADH + H+ (R00936, EC 1.5.1.3). Catalysed by dihydrofolate reductase: CH63R_02708.
  Dihydrofolate <=> Tetrahydrofolate. Tetrahydrofolate + NADP+ <=> Dihydrofolate + NADPH + H+ (R00939, EC 1.5.1.3). Catalysed by dihydrofolate reductase: CH63R_02708.
  2-Oxo-3-hydroxy-4-phosphobutanoate <=> O-Phospho-4-hydroxy-L-threonine. O-Phospho-4-hydroxy-L-threonine + 2-Oxoglutarate <=> 2-Oxo-3-hydroxy-4-phosphobutanoate + L-Glutamate (R05085, EC 2.6.1.52). Catalysed by phosphoserine aminotransferase: CH63R_09384.
  Pyridoxine phosphate => Pyridoxal phosphate. Pyridoxine phosphate + Oxygen <=> Hydrogen peroxide + Pyridoxal phosphate (R00278, EC 1.4.3.5). Catalysed by pyridoxamine 5'-phosphate oxidase: CH63R_07787.
  3-Aminopropanal => beta-Alanine. 3-Aminopropanal + NAD+ + H2O <=> beta-Alanine + NADH + H+ (R00904, EC 1.2.1.3). Catalysed by aldehyde dehydrogenase (NAD+): CH63R_08810, CH63R_10327, CH63R_10785, CH63R_11153, CH63R_13470.
  8-Amino-7-(carboxyamino)nonanoate => Dethiobiotin. 8-Amino-7-(carboxyamino)nonanoate + ATP <=> Dethiobiotin + ADP + Orthophosphate (R12934, EC 6.3.3.3). Catalysed by bifunctional dethiobiotin synthetase / spermidine---8-amino-7-oxononanoate transaminase: CH63R_07606.
  [Lipoyl-carrier protein E2]-N6-octanoyl-L-lysine => Enzyme N6-(dihydrolipoyl)lysine. [Lipoyl-carrier protein E2]-N6-octanoyl-L-lysine + [Fe-S] cluster scaffold protein carrying a [4Fe-4S]2+ cluster + 2 S-Adenosyl-L-methionine + 2 Reduced [2Fe-2S] ferredoxin + 8 H+ <=> Enzyme N6-(dihydrolipoyl)lysine + [Fe-S] cluster scaffold protein + 2 Hydrogen sulfide + 4 Fe2+ + 2 L-Methionine + 2 5'-Deoxyadenosine + 2 Oxidized [2Fe-2S] ferredoxin (R12423, EC 2.8.1.8). Catalysed by lipoyl synthase: CH63R_07031.
  D-Ribose 5-phosphate + D-Glyceraldehyde 3-phosphate + L-Glutamine => Pyridoxal phosphate. D-Ribose 5-phosphate + D-Glyceraldehyde 3-phosphate + L-Glutamine <=> Pyridoxal phosphate + L-Glutamate + 3 H2O + Orthophosphate (R10089, EC 4.3.3.6). Catalysed by pyridoxal 5'-phosphate synthase pdxS subunit: CH63R_01728; pyridoxal 5'-phosphate synthase pdxT subunit: CH63R_01727.
  7,8-Dihydroneopterin 3'-triphosphate => 7,8-Dihydroneopterin. 7,8-Dihydroneopterin 3'-triphosphate + 3 H2O <=> 7,8-Dihydroneopterin + 3 Orthophosphate (R04620, EC 3.1.3.1). Catalysed by alkaline phosphatase: CH63R_01198, CH63R_02002; alkaline phosphatase D: CH63R_00264, CH63R_01493, CH63R_04119.
  Chorismate => 4-Amino-4-deoxychorismate. Chorismate + L-Glutamine <=> 4-Amino-4-deoxychorismate + L-Glutamate (R01716, EC 2.6.1.85). Catalysed by para-aminobenzoate synthetase: CH63R_06677.
  4-Amino-4-deoxychorismate => 4-Aminobenzoate. 4-Amino-4-deoxychorismate <=> 4-Aminobenzoate + Pyruvate (R05553, EC 4.1.3.38). Catalysed by 4-amino-4-deoxychorismate lyase: CH63R_08337, CH63R_08575, CH63R_09115.
  Phylloquinone => Phylloquinol. Phylloquinone + NADH + H+ <=> Phylloquinol + NAD+ (R03816, EC 1.6.5.2). Catalysed by NAD(P)H dehydrogenase (quinone): CH63R_06302.
  Heme => Heme O. Heme + H2O + trans,trans-Farnesyl diphosphate <=> Heme O + Diphosphate (R07411, EC 2.5.1.141). Catalysed by heme o synthase: CH63R_06342, CH63R_12271.
  Heme O => Heme A. Heme O + H2O + 2 Acceptor <=> Heme A + 2 Reduced acceptor (R07412, EC 1.17.99.9). Catalysed by heme a synthase: CH63R_08110.
  GTP => 7,8-Dihydroneopterin 3'-triphosphate. GTP + H2O <=> 7,8-Dihydroneopterin 3'-triphosphate + Formate (R00424, EC 3.5.4.16). Catalysed by GTP cyclohydrolase IA: CH63R_03603.
  4-Methyl-5-(2-phosphooxyethyl)thiazole + 4-Amino-5-hydroxymethyl-2-methylpyrimidine diphosphate => Thiamin monophosphate. 4-Amino-5-hydroxymethyl-2-methylpyrimidine diphosphate + 4-Methyl-5-(2-phosphooxyethyl)thiazole <=> Diphosphate + Thiamin monophosphate (R03223, EC 2.5.1.3). Catalysed by thiamine-phosphate diphosphorylase / hydroxyethylthiazole kinase: CH63R_02669.
  Menaquinone => Menaquinol. Menaquinone + H+ + NADH <=> Menaquinol + NAD+ (R02964, EC 1.6.5.2). Catalysed by NAD(P)H dehydrogenase (quinone): CH63R_06302.
  NAD+ => NADP+. ATP + NAD+ <=> ADP + NADP+ (R00104, EC 2.7.1.23). Catalysed by NAD+ kinase: CH63R_01114, CH63R_04356.
  Dihydrofolate <=> Folate. Dihydrofolate + NAD+ <=> Folate + NADH + H+ (R02235, EC 1.5.1.3). Catalysed by dihydrofolate reductase: CH63R_02708.
  Folate => Tetrahydrofolate. Tetrahydrofolate + 2 NAD+ <=> Folate + 2 NADH + 2 H+ (R00937, EC 1.5.1.3). Catalysed by dihydrofolate reductase: CH63R_02708.
  Tetrahydrofolate <=> THF-L-glutamate. ATP + Tetrahydrofolate + L-Glutamate <=> ADP + Orthophosphate + THF-L-glutamate (R00942, EC 6.3.2.17). Catalysed by folylpolyglutamate synthase: CH63R_05632.
  Folate => Tetrahydrofolate. Tetrahydrofolate + 2 NADP+ <=> Folate + 2 NADPH + 2 H+ (R00940, EC 1.5.1.3). Catalysed by dihydrofolate reductase: CH63R_02708.
  Dihydrofolate <=> Folate. Dihydrofolate + NADP+ <=> Folate + NADPH + H+ (R02236, EC 1.5.1.3). Catalysed by dihydrofolate reductase: CH63R_02708.
  5-(2-Hydroxyethyl)-4-methylthiazole => 4-Methyl-5-(2-phosphooxyethyl)thiazole. ATP + 5-(2-Hydroxyethyl)-4-methylthiazole <=> ADP + 4-Methyl-5-(2-phosphooxyethyl)thiazole (R04448, EC 2.7.1.50). Catalysed by thiamine-phosphate diphosphorylase / hydroxyethylthiazole kinase: CH63R_02669.
  Enzyme N6-(dihydrolipoyl)lysine <=> Enzyme N6-(lipoyl)lysine. Enzyme N6-(dihydrolipoyl)lysine + NAD+ <=> Enzyme N6-(lipoyl)lysine + NADH + H+ (R07618, EC 1.8.1.4). Catalysed by dihydrolipoyl dehydrogenase: CH63R_01136.
  Pyridoxal <=> Pyridoxal phosphate. ATP + Pyridoxal <=> ADP + Pyridoxal phosphate (R00174, EC 2.7.1.35). Catalysed by pyridoxine kinase: CH63R_00625.
  L-Methionine => S-Adenosyl-L-methionine. Orthophosphate + Diphosphate + S-Adenosyl-L-methionine <=> ATP + L-Methionine + H2O (R00177, EC 2.5.1.6). Catalysed by S-adenosylmethionine synthetase: CH63R_11682.
  Nicotinate => Nicotinate D-ribonucleotide. Nicotinate D-ribonucleotide + Diphosphate + ADP + Orthophosphate <=> Nicotinate + 5-Phospho-alpha-D-ribose 1-diphosphate + ATP + H2O + H+ (R01724, EC 6.3.4.21). Catalysed by nicotinate phosphoribosyltransferase: CH63R_06091.
  Pyridoxine <=> Pyridoxine phosphate. ATP + Pyridoxine <=> ADP + Pyridoxine phosphate (R01909, EC 2.7.1.35). Catalysed by pyridoxine kinase: CH63R_00625.
  3-(4-Hydroxyphenyl)pyruvate => Homogentisate. 3-(4-Hydroxyphenyl)pyruvate + Oxygen <=> Homogentisate + CO2 (R02521, EC 1.13.11.27). Catalysed by 4-hydroxyphenylpyruvate dioxygenase: CH63R_12868.
  L-Cysteine => [Enzyme]-S-sulfanylcysteine. [Enzyme]-cysteine + L-Cysteine <=> [Enzyme]-S-sulfanylcysteine + L-Alanine (R07460, EC 2.8.1.7). Catalysed by cysteine desulfurase: CH63R_08986.
  Octanoic acid => [Lipoyl-carrier protein E2]-N6-octanoyl-L-lysine. ATP + Octanoic acid + Lipoyl-carrier protein E2 <=> [Lipoyl-carrier protein E2]-N6-octanoyl-L-lysine + AMP + Diphosphate (R12429, EC 6.3.1.20). Catalysed by lipoate---protein ligase: CH63R_10837.
  7,8-Dihydrobiopterin => Tetrahydrobiopterin. Tetrahydrobiopterin + NADP+ <=> 7,8-Dihydrobiopterin + NADPH + H+ (R11765, EC 1.5.1.3). Catalysed by dihydrofolate reductase: CH63R_02708.
  THF-polyglutamate <=> THF-polyglutamate. ATP + THF-polyglutamate(n) + L-Glutamate <=> ADP + Orthophosphate + THF-polyglutamate(n+1) (R04241, EC 6.3.2.17). Catalysed by folylpolyglutamate synthase: CH63R_05632.

This pathway is Biosynthesis of cofactors - Colletotrichum higginsianum.
KEGG pathway chig01240
Class: Pathway map

## Modules complete in this genome
  Ubiquinone biosynthesis, eukaryotes, 4-hydroxybenzoate + polyprenyl-PP => ubiquinone (M00128)
  Adenine ribonucleotide biosynthesis, IMP => ADP,ATP (M00049)
  Pyrimidine ribonucleotide biosynthesis, UMP => UDP/UTP,CDP/CTP (M00052)
  C1-unit interconversion, eukaryotes (M00141)
  Glutathione biosynthesis, glutamate => glutathione (M00118)
  Biotin biosynthesis, pimeloyl-ACP/CoA => biotin (M00123)
  Heme biosynthesis, animals and fungi, glycine => heme (M00868)
  Lipoic acid biosynthesis, eukaryotes, octanoyl-ACP => dihydrolipoyl-H (M00882)
  Molybdenum cofactor biosynthesis, GTP => molybdenum cofactor (M00880)
  NAD biosynthesis, tryptophan => quinolinate => NAD (M00912)
  Pyridoxal phosphate biosynthesis, R5P + glyceraldehyde-3P + glutamine => pyridoxal-P (M00916)
